Reactions with no subsystem in Burkholderiales bacterium 1_1_47 (part 1 of 2)
Subsystem of 469610.0 (lanl/friendlyNets), a genome-scale metabolic model of Burkholderiales bacterium 1_1_47. It holds 297 reactions and 199 genes.

- fa6 + ATP + CoA → AMP + fa6coa + PPi in the cytosol. FACOAL160(ISO) (EC 6.2.1.3), encoded by EFL84065.1 or EFL83157.1 or EFL82521.1 or EFL82522.1.
- 1-isohexadecanoyl-sn-glycerol 3-phosphate + fa6coa → CoA + H+ + 1,2-diisohexadecanoyl-sn-glycerol 3-phosphate in the cytosol. isohexadecanoyl-1-acylglycerol-3-phosphate O-acyltransferase (EC 2.3.1.51), encoded by EFL84021.1.
- 1,2-diisohexadecanoyl-sn-glycerol 3-phosphate + CTP → PPi + H+ + CDP-1,2-diisohexadecanoylglycerol in the cytosol. isohexadecanoyl-phosphatidate cytidylyltransferase (EC 2.7.7.41), encoded by EFL82162.1 or EFL83172.1.
- CDP-1,2-diisohexadecanoylglycerol + L-Serine → Diisohexadecanoylphosphatidylserine + CMP + 2 H+ in the cytosol. isohexadecanoyl-CDPdiacylglycerol-serine O-phosphatidyltransferase (EC 2.7.8.8), encoded by EFL83755.1.
- 2 H+ + Diisohexadecanoylphosphatidylserine → Diisohexadecanoylphosphatidylethanolamine + CO2 in the cytosol. isohexadecanoyl-phosphatidylserine decarboxylase (EC 4.1.1.65), encoded by EFL83754.1.
- Glycerol-3-phosphate + CDP-1,2-diisohexadecanoylglycerol ⇌ CMP + Diisohexadecanoylphosphatidylglycerophosphate in the cytosol. isohexadecanoyl-CDPdiacylglycerol:sn-glycerol-3-phosphate 3-phosphatidyltransferase (EC 2.7.8.5), encoded by EFL82536.1.
- Diisohexadecanoylphosphatidylglycerophosphate + H2O → Phosphate + Diisohexadecanoylphosphatidylglycerol + H+ in the cytosol. isohexadecanoyl-Phosphatidylglycerophosphate phosphohydrolase (EC 3.1.3.27), encoded by EFL82104.1.
- Myristoyl-ACP + CoA ⇌ Myristoyl-CoA + ACP in the cytosol. [Acyl-carrier-protein] acetyltransferase, encoded by EFL83561.1.
- H+ + Myristoyl-CoA + 1-tetradecanoyl-sn-glycerol 3-phosphate → CoA + 1,2-ditetradecanoyl-sn-glycerol 3-phosphate in the cytosol. myristoyl-1-acylglycerol-3-phosphate O-acyltransferase (EC 2.3.1.51), encoded by EFL84021.1.
- CTP + 1,2-ditetradecanoyl-sn-glycerol 3-phosphate → PPi + H+ + CDP-1,2-ditetradecanoylglycerol in the cytosol. CDP-diacylglycerol synthetase (n-C14:0) (EC 2.7.7.41), encoded by EFL82162.1 or EFL83172.1.
- CDP-1,2-ditetradecanoylglycerol + L-Serine → phosphatidylserine ditetradecanoyl + CMP + 2 H+ in the cytosol. Phosphatidylserine syntase (n-C14:0) (EC 2.7.8.8), encoded by EFL83755.1.
- 2 H+ + phosphatidylserine ditetradecanoyl → phosphatidylethanolamine ditetradecanoyl + CO2 in the cytosol. Phosphatidylserine decarboxylase (n-C14:0) (EC 4.1.1.65), encoded by EFL83754.1.
- Glycerol-3-phosphate + CDP-1,2-ditetradecanoylglycerol ⇌ CMP + Phosphatidylglycerophosphate ditetradecanoyl in the cytosol. Phosphatidylglycerol synthase (n-C14:0) (EC 2.7.8.5), encoded by EFL82536.1.
- Phosphatidylglycerophosphate ditetradecanoyl + H2O → Phosphatidylglycerol ditetradecanoyl + Phosphate + H+ in the cytosol. phosphatidylglycerol phosphate phosphatase (n-C14:0) (EC 3.1.3.27), encoded by EFL82104.1.
- Octodecanoyl-ACP + CoA + H+ ⇌ strcoa + ACP in the cytosol. stearyl-ACP:[acyl-carrier-protein] transferase (EC 2.3.1.3), encoded by EFL83561.1.
- 1-octadecanoyl-sn-glycerol 3-phosphate + H+ + strcoa → 1,2-dioctadecanoyl-sn-glycerol 3-phosphate + CoA in the cytosol. stearoyl-1-acylglycerol-3-phosphate O-acyltransferase (EC 2.3.1.51), encoded by EFL84021.1.
- CTP + 1,2-dioctadecanoyl-sn-glycerol 3-phosphate → CDP-1,2-dioctadecanoylglycerol + PPi + H+ in the cytosol. CDP-diacylglycerol synthetase (n-C18:0) (EC 2.7.7.41), encoded by EFL82162.1 or EFL83172.1.
- L-Serine + CDP-1,2-dioctadecanoylglycerol → CMP + 2 H+ + phosphatidylserine dioctadecanoyl in the cytosol. Phosphatidylserine syntase (n-C18:0) (EC 2.7.8.8), encoded by EFL83755.1.
- phosphatidylserine dioctadecanoyl + 2 H+ → phosphatidylethanolamine dioctadecanoyl + CO2 in the cytosol. Phosphatidylserine decarboxylase (n-C18:0) (EC 4.1.1.65), encoded by EFL83754.1.
- 0.00280616 Calomide + 0.00280616 Siroheme + 0.00280616 Mn2+ + 0.00280616 Co2+ + 0.0250106 core oligosaccharide lipid A + 0.00280616 5-Methyltetrahydrofolate + 0.00280616 Ca2+ + 0.0311453 Stearoylcardiolipin (B. subtilis) + 0.00280616 Tetrahydrofolate + 0.00280616 Ubiquinone-8 + 0.00280616 Heme + 0.00280616 Fe2+ + 0.0250106 Peptidoglycan polymer (n subunits) + 0.00280616 Menaquinone 8 + 0.00280616 Riboflavin + 0.00280616 NAD + 40.1102 ATP + 0.219088 L-Glutamate + 0.0908319 UTP + 0.00280616 FMN + 0.00280616 Spermidine + 0.00280616 CoA + 0.0311453 phosphatidylethanolamine dioctadecanoyl + 0.0311453 Phosphatidylglycerol dioctadecanoyl + 0.00280616 Sulfate + 0.427934 L-Alanine + DNA replication + 0.00280616 Zn2+ + 0.211073 L-Threonine + 0.00280616 10-Formyltetrahydrofolate + 0.00280616 Pyridoxal phosphate + 0.00280616 BIOT + 0.00280616 ACP + 0.246697 L-Arginine + 0.00280616 S-Adenosyl-L-methionine + 0.0157642 TTP + Protein biosynthesis + 0.135407 GTP + 0.375389 L-Leucine + 0.00280616 GSH + 0.00280616 Cu2+ + 0.200831 L-Aspartate + 0.184355 L-Proline + 0.0841036 CTP + 0.00280616 2-Demethylmenaquinone 8 + 0.241799 L-Isoleucine + 0.219088 L-Glutamine + 0.00280616 NADP + 0.50987 Glycine + 0.154519 L-Phenylalanine + RNA transcription + 0.00280616 Putrescine + 0.0162769 dCTP + 0.200831 L-Asparagine + 0.127801 L-Methionine + 0.00280616 UDP-N-acetylglucosamine + 0.0157642 dATP + 0.00280616 Cl- + 0.352233 L-Valine + 0.0250106 Bactoprenyl diphosphate + 0.120677 L-Tyrosine + 0.0472019 L-Tryptophan + 0.0162769 dGTP + 0.00280616 fe3 + 0.0761465 L-Cysteine + 0.00280616 TPP + 0.0792636 L-Histidine + 35.5403 H2O + 0.00280616 FAD + 0.179456 L-Serine + 0.00280616 K+ + 0.285438 L-Lysine + 0.00280616 Mg → Biomass + 0.00280616 Dimethylbenzimidazole + 0.00280616 Cobinamide + 0.00280616 apo-ACP + 40 ADP + 40 H+ + 0.4846 PPi + 39.9972 Phosphate + 0.0250106 Peptidoglycan polymer (n-1 subunits) in the cytosol. biomass, no gene assigned.
- Peptidoglycan polymer (n-1 subunits) + Undecaprenyl-diphospho-N-acetylmuramoyl--N-acetylglucosamine-L-ala-D-glu-meso-2-6-diaminopimeloyl-D-ala-D-ala ⇌ Peptidoglycan polymer (n subunits) + Bactoprenyl diphosphate in the cytosol. Peptidoglycan subunit synthesis, encoded by EFL83071.1.
- (O16 antigen)x2 undecaprenyl diphosphate + O16 antigen undecaprenyl diphosphate ⇌ Bactoprenyl diphosphate + (O16 antigen)x3 undecaprenyl diphosphate in the cytosol. O16 antigen polymerase (periplasm), encoded by EFL83736.1.
- 2 O16 antigen undecaprenyl diphosphate ⇌ Bactoprenyl diphosphate + (O16 antigen)x2 undecaprenyl diphosphate in the cytosol. O16 antigen polymerase (periplasm), encoded by EFL83736.1.
- Glycerol-3-phosphate + CDP-1,2-dioctadecanoylglycerol ⇌ CMP + Phosphatidylglycerophosphate dioctadecanoyl in the cytosol. Phosphatidylglycerol synthase (n-C18:0) (EC 2.7.8.5), encoded by EFL82536.1.
- Phosphatidylglycerophosphate dioctadecanoyl + H2O → Phosphatidylglycerol dioctadecanoyl + Phosphate + H+ in the cytosol. phosphatidylglycerol phosphate phosphatase (n-C18:0) (EC 3.1.3.27), encoded by EFL82104.1.
- 2 Phosphatidylglycerol dioctadecanoyl → Glycerol + Stearoylcardiolipin (B. subtilis) in the cytosol. stearoyl-cardiolipin synthase, no gene assigned.
- ATP + ACP + hexadecenoate → Hexadecenoyl-ACP + PPi + AMP + 2 H+ in the cytosol. acyl-[acyl-carrier-protein] synthetase  (n-C16:1) (EC 6.2.1.20), encoded by EFL83563.1.
- 1-hexadec-9-enoyl-sn-glycerol 3-phosphate + H+ + Hexadecenoyl-ACP → ACP + 1,2-dihexadec-9-enoyl-sn-glycerol 3-phosphate in the cytosol. 1-hexadec-7-enoyl-sn-glycerol 3-phosphate O-acyltransferase (n-C16:1) (EC 2.3.1.51), encoded by EFL84021.1.
- ATP + ddca + ACP → PPi + AMP + H+ + Dodecanoyl-ACP in the cytosol. laurate-[acyl-carrier-protein] ligase (EC 6.2.1.20), encoded by EFL83563.1.
- H+ + Dodecanoyl-ACP + 1-dodecanoyl-sn-glycerol 3-phosphate → 1,2-didodecanoyl-sn-glycerol 3-phosphate + ACP in the cytosol. 1-tetradecanoyl-sn-glycerol 3-phosphate O-acyltransferase (n-C12:0) (EC 2.3.1.51), encoded by EFL84021.1.
- ATP + ACP + tetradecenoate → PPi + AMP + 2 H+ + Tetradecenoyl-ACP in the cytosol. acyl-[acyl-carrier-protein] synthetase  (n-C14:1) (EC 6.2.1.20), encoded by EFL83563.1.
- Tetradecenoyl-ACP + H+ + 1-tetradec-7-enoyl-sn-glycerol 3-phosphate → ACP + 1,2-ditetradec-7-enoyl-sn-glycerol 3-phosphate in the cytosol. 1-tetradec-7-enoyl-sn-glycerol 3-phosphate O-acyltransferase (n-C14:1) (EC 2.3.1.51), encoded by EFL84021.1.
- CTP + 1,2-ditetradec-7-enoyl-sn-glycerol 3-phosphate → CDP-1,2-ditetradec-7-enoylglycerol + PPi + H+ in the cytosol. CDP-diacylglycerol synthetase (n-C14:1) (EC 2.7.7.41), encoded by EFL82162.1 or EFL83172.1.
- Glycerol-3-phosphate + CDP-1,2-ditetradec-7-enoylglycerol ⇌ CMP + Phosphatidylglycerophosphate ditetradec-7-enoyl in the cytosol. Phosphatidylglycerol synthase (n-C14:1) (EC 2.7.8.5), encoded by EFL82536.1.
- Phosphatidylglycerophosphate ditetradec-7-enoyl + H2O → Phosphatidylglycerol ditetradec-7-enoyl + Phosphate + H+ in the cytosol. phosphatidylglycerol phosphate phosphatase (n-C14:1) (EC 3.1.3.27), encoded by EFL82104.1.
- L-Serine + CDP-1,2-ditetradec-7-enoylglycerol → CMP + 2 H+ + phosphatidylserine ditetradec-7-enoyl in the cytosol. Phosphatidylserine syntase (n-C14:1) (EC 2.7.8.8), encoded by EFL83755.1.
- phosphatidylserine ditetradec-7-enoyl + 2 H+ → phosphatidylethanolamine ditetradec-7-enoyl + CO2 in the cytosol. Phosphatidylserine decarboxylase (n-C14:1) (EC 4.1.1.65), encoded by EFL83754.1.
- 2 H+ + Glycerol-3-phosphate + Tetradecenoyl-ACP → ACP + 1-tetradec-7-enoyl-sn-glycerol 3-phosphate in the cytosol. glycerol-3-phosphate acyltransferase (C14:1) (EC 2.3.1.15), encoded by EFL83563.1.
- 1-tetradec-7-enoyl-sn-glycerol 3-phosphate + H2O → tetradecenoate + 2 H+ + Glycerol-3-phosphate in the cytosol. Lysophospholipase L1 (2-acylglycerophosphotidate, n-C14:1) (periplasm) (EC 3.1.1.5), encoded by EFL83933.1.
- Glycerol-3-phosphate + CDP-1,2-diisopentadecanoylglycerol ⇌ Diisopentadecanoylphosphatidylglycerophosphate + CMP in the cytosol. isopentadecanoyl-CDPdiacylglycerol:sn-glycerol-3-phosphate 3-phosphatidyltransferase (EC 2.7.8.5), encoded by EFL82536.1.
- H2O + Diisopentadecanoylphosphatidylglycerophosphate → Diisopentadecanoylphosphatidylglycerol + Phosphate + H+ in the cytosol. isopentadecanoyl-Phosphatidylglycerophosphate phosphohydrolase (EC 3.1.3.27), encoded by EFL82104.1.
- 2-dodecanoyl-sn-glycerol 3-phosphate + H2O ⇌ ddca + 2 H+ + Glycerol-3-phosphate in the cytosol. Lysophospholipase L2 (2-acylglycerophosphotidate, n-C12:0) (EC 3.1.1.5), encoded by EFL83933.1.
- 1-dodecanoyl-sn-glycerol 3-phosphate + H2O ⇌ H+ + Glycerol-3-phosphate + ddca in the cytosol. Lysophospholipase L1 (2-acylglycerophosphotidate, n-C12:0) (periplasm) (EC 3.1.1.5), encoded by EFL83933.1.
- 2-octadec-11-enoyl-sn-glycerol 3-phosphate + H2O ⇌ octadecenoate + 2 H+ + Glycerol-3-phosphate in the cytosol. Lysophospholipase L2 (2-acylglycerophosphotidate, n-C18:1) (EC 3.1.1.5), encoded by EFL83933.1.
- 1-octadec-11-enoyl-sn-glycerol 3-phosphate + H2O ⇌ 2 H+ + Glycerol-3-phosphate + octadecenoate in the cytosol. Lysophospholipase L1 (2-acylglycerophosphotidate, n-C18:1) (periplasm) (EC 3.1.1.5), encoded by EFL83933.1.
- Glycerol-3-phosphate + CDP-1,2-dianteisopentadecanoylglycerol ⇌ Dianteisopentadecanoylphosphatidylglycerophosphate + CMP in the cytosol. anteisopentadecanoyl-CDPdiacylglycerol:sn-glycerol-3-phosphate 3-phosphatidyltransferase (EC 2.7.8.5), encoded by EFL82536.1.
- H2O + Dianteisopentadecanoylphosphatidylglycerophosphate → Dianteisopentadecanoylphosphatidylglycerol + Phosphate + H+ in the cytosol. anteisopentadecanoyl-Phosphatidylglycerophosphate phosphohydrolase (EC 3.1.3.27), encoded by EFL82104.1.
- 1-hexadecanoyl-sn-glycerol 3-phosphate + H2O ⇌ 2 H+ + Glycerol-3-phosphate + Palmitate in the cytosol. Lysophospholipase L1 (2-acylglycerophosphotidate, n-C16:0) (periplasm) (EC 3.1.1.5), encoded by EFL83933.1.
- CDP-1,2-dihexadecanoylglycerol + Glycerol-3-phosphate ⇌ Phosphatidylglycerophosphate dihexadecanoyl + CMP in the cytosol. Phosphatidylglycerol synthase (n-C16:0) (EC 2.7.8.5), encoded by EFL82536.1.
- H2O + Phosphatidylglycerophosphate dihexadecanoyl → Phosphate + H+ + Phosphatidylglycerol dihexadecanoyl in the cytosol. phosphatidylglycerol phosphate phosphatase (n-C16:0) (EC 3.1.3.27), encoded by EFL82104.1.
- Phosphatidylglycerol dihexadecanoyl + applipoprotein ⇌ 2-Acyl-sn-glycero-3-phosphoglycerol hexadecanoyl + H+ + Lipoprotein in the cytosol. apolipoprotein N-acyltransferase (phosphatidylglycerol, periplasm), encoded by EFL84006.1.
- applipoprotein + phosphatidylethanolamine dihexadecanoyl ⇌ Lipoprotein + H+ + 2-Acyl-sn-glycero-3-phosphoethanolamine (n-C16:0) in the cytosol. apolipoprotein N-acyltransferase (phosphatidylethanolamine, periplasm), encoded by EFL84006.1.
- 2-Acyl-sn-glycero-3-phosphoethanolamine (n-C16:0) + H2O ⇌ Palmitate + H+ + Glycerophosphoethanolamine in the cytosol. Lysophospholipase L2 (2-acylglycerophosphoethanolamine, n-C16:0) (EC 3.1.1.5), encoded by EFL83933.1.
- 2-hexadecanoyl-sn-glycerol 3-phosphate + H2O ⇌ 2 H+ + Glycerol-3-phosphate + Palmitate in the cytosol. Lysophospholipase L2 (2-acylglycerophosphotidate, n-C16:0) (EC 3.1.1.5), encoded by EFL83933.1.
- CDP-1,2-dioctadec-11-enoylglycerol + Glycerol-3-phosphate ⇌ Phosphatidylglycerophosphate dioctadec-11-enoyl + CMP in the cytosol. Phosphatidylglycerol synthase (n-C18:1) (EC 2.7.8.5), encoded by EFL82536.1.
- H2O + Phosphatidylglycerophosphate dioctadec-11-enoyl → Phosphatidylglycerol dioctadec-11-enoyl + Phosphate + H+ in the cytosol. phosphatidylglycerol phosphate phosphatase (n-C18:1) (EC 3.1.3.27), encoded by EFL82104.1.
- 2-octadecanoyl-sn-glycerol 3-phosphate + H2O ⇌ ocdca + 2 H+ + Glycerol-3-phosphate in the cytosol. Lysophospholipase L2 (2-acylglycerophosphotidate, n-C18:0) (EC 3.1.1.5), encoded by EFL83933.1.
- H2O + 1-octadecanoyl-sn-glycerol 3-phosphate ⇌ H+ + Glycerol-3-phosphate + ocdca in the cytosol. Lysophospholipase L1 (2-acylglycerophosphotidate, n-C18:0) (periplasm) (EC 3.1.1.5), encoded by EFL83933.1.
- 2-hexadec-9-enoyl-sn-glycerol 3-phosphate + H2O ⇌ 2 H+ + Glycerol-3-phosphate + hexadecenoate in the cytosol. Lysophospholipase L2 (2-acylglycerophosphotidate, n-C16:1) (EC 3.1.1.5), encoded by EFL83933.1.
- Glycerol-3-phosphate + Dodecanoyl-ACP → ACP + 1-dodecanoyl-sn-glycerol 3-phosphate in the cytosol. glycerol-3-phosphate acyltransferase (C12:0) (EC 2.3.1.15), encoded by EFL83563.1.
- 2-tetradecanoyl-sn-glycerol 3-phosphate + H2O ⇌ 2 H+ + Glycerol-3-phosphate + Myristic acid in the cytosol. Lysophospholipase L2 (2-acylglycerophosphotidate, n-C14:0) (EC 3.1.1.5), encoded by EFL83933.1.
- Glycerol-3-phosphate + CDP-1,2-dianteisoheptadecanoylglycerol ⇌ CMP + Dianteisoheptadecanoylphosphatidylglycerophosphate in the cytosol. anteisoheptadecanoyl-CDPdiacylglycerol:sn-glycerol-3-phosphate 3-phosphatidyltransferase (EC 2.7.8.5), encoded by EFL82536.1.
- Dianteisoheptadecanoylphosphatidylglycerophosphate + H2O → Dianteisoheptadecanoylphosphatidylglycerol + Phosphate + H+ in the cytosol. anteisoheptadecanoyl-Phosphatidylglycerophosphate phosphohydrolase (EC 3.1.3.27), encoded by EFL82104.1.
- Glycerol-3-phosphate + CDP-1,2-diisoheptadecanoylglycerol ⇌ CMP + Diisoheptadecanoylphosphatidylglycerophosphate in the cytosol. isoheptadecanoyl-CDPdiacylglycerol:sn-glycerol-3-phosphate 3-phosphatidyltransferase (EC 2.7.8.5), encoded by EFL82536.1.
- Diisoheptadecanoylphosphatidylglycerophosphate + H2O → Diisoheptadecanoylphosphatidylglycerol + Phosphate + H+ in the cytosol. isoheptadecanoyl-Phosphatidylglycerophosphate phosphohydrolase (EC 3.1.3.27), encoded by EFL82104.1.
- 2 H+ + Glycerol-3-phosphate + Palmitoyl-ACP → ACP + 1-hexadecanoyl-sn-glycerol 3-phosphate in the cytosol. glycerol-3-phosphate acyltransferase (C16:0) (EC 2.3.1.15), encoded by EFL83563.1.
- Palmitoyl-ACP + H+ + 1-hexadecanoyl-sn-glycerol 3-phosphate → ACP + 1,2-dihexadecanoyl-sn-glycerol 3-phosphate in the cytosol. 1-hexadecanoyl-sn-glycerol 3-phosphate O-acyltransferase (n-C16:0) (EC 2.3.1.51), encoded by EFL84021.1.
- CTP + 1,2-dihexadecanoyl-sn-glycerol 3-phosphate → PPi + H+ + CDP-1,2-dihexadecanoylglycerol in the cytosol. CDP-diacylglycerol synthetase (n-C16:0) (EC 2.7.7.41), encoded by EFL82162.1 or EFL83172.1.
- L-Serine + CDP-1,2-dihexadecanoylglycerol → CMP + 2 H+ + phosphatidylserine dihexadecanoyl in the cytosol. Phosphatidylserine syntase (n-C16:0) (EC 2.7.8.8), encoded by EFL83755.1.
- phosphatidylserine dihexadecanoyl + 2 H+ → CO2 + phosphatidylethanolamine dihexadecanoyl in the cytosol. Phosphatidylserine decarboxylase (n-C16:0) (EC 4.1.1.65), encoded by EFL83754.1.
- Palmitoyl-CoA + 1-hexadecanoyl-sn-glycerol 3-phosphate → CoA + 1,2-dihexadecanoyl-sn-glycerol 3-phosphate in the cytosol. palmitoyl-1-acylglycerol-3-phosphate O-acyltransferase (EC 2.3.1.51), encoded by EFL84021.1.
- H2O + 1-hexadec-9-enoyl-sn-glycerol 3-phosphate ⇌ 2 H+ + Glycerol-3-phosphate + hexadecenoate in the cytosol. Lysophospholipase L1 (2-acylglycerophosphotidate, n-C16:1) (periplasm) (EC 3.1.1.5), encoded by EFL83933.1.
- Glycerol-3-phosphate + CDP-1,2-diisotetradecanoylglycerol ⇌ CMP + Diisotetradecanoylphosphatidylglycerophosphate in the cytosol. isotetradecanoyl-CDPdiacylglycerol:sn-glycerol-3-phosphate 3-phosphatidyltransferase (EC 2.7.8.5), encoded by EFL82536.1.
- Diisotetradecanoylphosphatidylglycerophosphate + H2O → Diisotetradecanoylphosphatidylglycerol + Phosphate + H+ in the cytosol. isotetradecanoyl-Phosphatidylglycerophosphate phosphohydrolase (EC 3.1.3.27), encoded by EFL82104.1.
- H2O + 1-tetradecanoyl-sn-glycerol 3-phosphate ⇌ H+ + Glycerol-3-phosphate + Myristic acid in the cytosol. Lysophospholipase L1 (2-acylglycerophosphotidate, n-C14:0) (periplasm) (EC 3.1.1.5), encoded by EFL83933.1.
- Glycerol-3-phosphate + CDP-1,2-didodecanoylglycerol ⇌ CMP + Phosphatidylglycerophosphate didodecanoyl in the cytosol. Phosphatidylglycerol synthase (n-C12:0) (EC 2.7.8.5), encoded by EFL82536.1.
- Phosphatidylglycerophosphate didodecanoyl + H2O → Phosphatidylglycerol didodecanoyl + Phosphate + H+ in the cytosol. phosphatidylglycerol phosphate phosphatase (n-C14:0) (EC 3.1.3.27), encoded by EFL82104.1.
- Glycerol-3-phosphate + CDP-1,2-dihexadec-9-enoylglycerol ⇌ CMP + Phosphatidylglycerophosphate dihexadec-9-enoyl in the cytosol. Phosphatidylglycerol synthase (n-C16:1) (EC 2.7.8.5), encoded by EFL82536.1.
- Phosphatidylglycerophosphate dihexadec-9-enoyl + H2O → Phosphatidylglycerol dihexadec-9-enoyl + Phosphate + H+ in the cytosol. phosphatidylglycerol phosphate phosphatase (n-C16:1) (EC 3.1.3.27), encoded by EFL82104.1.
- 2-Acyl-sn-glycero-3-phosphoethanolamine tetradecanoyl + H2O ⇌ Myristic acid + H+ + Glycerophosphoethanolamine in the cytosol. Lysophospholipase L2 (2-acylglycerophosphoethanolamine, n-C14:0) (EC 3.1.1.5), encoded by EFL83933.1.
- 1-Acyl-sn-glycero-3-phosphoethanolamine hexadec-9-enoyl + H2O ⇌ Glycerophosphoethanolamine + hexadecenoate + H+ in the cytosol. Lysophospholipase L1 (2-acylglycerophosphoethanolamine, n-C16:1) (periplasm) (EC 3.1.1.5), encoded by EFL83933.1.
- 2-Acyl-sn-glycero-3-phosphoethanolamine dodecanoyl + H2O ⇌ H+ + Glycerophosphoethanolamine + ddca in the cytosol. Lysophospholipase L2 (2-acylglycerophosphoethanolamine, n-C12:0) (EC 3.1.1.5), encoded by EFL83933.1.
- L-2-Lysophosphatidylethanolamine + H2O ⇌ H+ + Glycerophosphoethanolamine + octadecenoate in the cytosol. Lysophospholipase L1 (2-acylglycerophosphoethanolamine, n-C18:1) (periplasm) (EC 3.1.1.5), encoded by EFL83933.1.
- 2-Acyl-sn-glycero-3-phosphoethanolamine octadec-11-enoyl + H2O ⇌ H+ + Glycerophosphoethanolamine + octadecenoate in the cytosol. Lysophospholipase L2 (2-acylglycerophosphoethanolamine, n-C18:1) (EC 3.1.1.5), encoded by EFL83933.1.
- 2-Acyl-sn-glycero-3-phosphoethanolamine (n-C18:0) + H2O ⇌ H+ + Glycerophosphoethanolamine + ocdca in the cytosol. Lysophospholipase L2 (2-acylglycerophosphoethanolamine, n-C18:0) (EC 3.1.1.5), encoded by EFL83933.1.
- 1-Acyl-sn-glycero-3-phosphoethanolamine tetradecanoyl + H2O ⇌ H+ + Glycerophosphoethanolamine + Myristic acid in the cytosol. Lysophospholipase L1 (2-acylglycerophosphoethanolamine, n-C14:0) (periplasm) (EC 3.1.1.5), encoded by EFL83933.1.
- 1-Acyl-sn-glycero-3-phosphoethanolamine dodecanoyl + H2O ⇌ H+ + Glycerophosphoethanolamine + ddca in the cytosol. Lysophospholipase L1 (2-acylglycerophosphoethanolamine, n-C12:0) (periplasm) (EC 3.1.1.5), encoded by EFL83933.1.
- 1-Acyl-sn-glycero-3-phosphoethanolamine hexadecanoyl + H2O ⇌ H+ + Palmitate + Glycerophosphoethanolamine in the cytosol. Lysophospholipase L1 (2-acylglycerophosphoethanolamine, n-C16:0) (periplasm) (EC 3.1.1.5), encoded by EFL83933.1.
- 1-Acyl-sn-glycero-3-phosphoglycerol hexadecanoyl + H2O ⇌ H+ + Palmitate + Glycerophosphoglycerol in the cytosol. Lysophospholipase L1 (2-acylglycerophosphoglycerol, n-C16:0) (periplasm) (EC 3.1.1.5), encoded by EFL83933.1.
- H2O + 2-Acyl-sn-glycero-3-phosphoglycerol hexadecanoyl ⇌ H+ + Palmitate + Glycerophosphoglycerol in the cytosol. Lysophospholipase L2 (2-acylglycerophosphoglycerol, n-C16:0) (EC 3.1.1.5), encoded by EFL83933.1.
- 1-Acyl-sn-glycero-3-phosphoglycerol hexadec-9-enoyl + H2O ⇌ Glycerophosphoglycerol + H+ + hexadecenoate in the cytosol. Lysophospholipase L1 (2-acylglycerophosphoglycerol, n-C16:1) (periplasm) (EC 3.1.1.5), encoded by EFL83933.1.
- 2-Acyl-sn-glycero-3-phosphoglycerol dodecanoyl + H2O ⇌ H+ + ddca + Glycerophosphoglycerol in the cytosol. Lysophospholipase L2 (2-acylglycerophosphoglycerol, n-C12:0) (EC 3.1.1.5), encoded by EFL83933.1.
- 1-Acyl-sn-glycero-3-phosphoglycerol dodecanoyl + H2O ⇌ H+ + ddca + Glycerophosphoglycerol in the cytosol. Lysophospholipase L1 (2-acylglycerophosphoglycerol, n-C12:0) (periplasm) (EC 3.1.1.5), encoded by EFL83933.1.
- 1-Acyl-sn-glycero-3-phosphoglycerol octadecanoyl + H2O ⇌ H+ + ocdca + Glycerophosphoglycerol in the cytosol. Lysophospholipase L1 (2-acylglycerophosphoglycerol, n-C18:0) (periplasm) (EC 3.1.1.5), encoded by EFL83933.1.
- 2-Acyl-sn-glycero-3-phosphoglycerol octadecanoyl + H2O ⇌ H+ + ocdca + Glycerophosphoglycerol in the cytosol. Lysophospholipase L2 (2-acylglycerophosphoglycerol, n-C18:0) (EC 3.1.1.5), encoded by EFL83933.1.
- 1-Acyl-sn-glycero-3-phosphoglycerol tetradec-7-enoyl + H2O ⇌ H+ + Glycerophosphoglycerol + tetradecenoate in the cytosol. Lysophospholipase L1 (2-acylglycerophosphoglycerol, n-C14:1) (periplasm) (EC 3.1.1.5), encoded by EFL83933.1.
- 2-Acyl-sn-glycero-3-phosphoglycerol tetradecanoyl + H2O ⇌ H+ + Glycerophosphoglycerol + Myristic acid in the cytosol. Lysophospholipase L2 (2-acylglycerophosphoglycerol, n-C14:0) (EC 3.1.1.5), encoded by EFL83933.1.
- 2-Acyl-sn-glycero-3-phosphoglycerol octadec-11-enoyl + H2O ⇌ H+ + Glycerophosphoglycerol + octadecenoate in the cytosol. Lysophospholipase L2 (2-acylglycerophosphoglycerol, n-C18:1) (EC 3.1.1.5), encoded by EFL83933.1.
- 1-Acyl-sn-glycero-3-phosphoglycerol tetradecanoyl + H2O ⇌ H+ + Glycerophosphoglycerol + Myristic acid in the cytosol. Lysophospholipase L1 (2-acylglycerophosphoglycerol, n-C14:0) (periplasm) (EC 3.1.1.5), encoded by EFL83933.1.
- 1-Acyl-sn-glycero-3-phosphoglycerol octadec-11-enoyl + H2O ⇌ H+ + Glycerophosphoglycerol + octadecenoate in the cytosol. Lysophospholipase L1 (2-acylglycerophosphoglycerol, n-C18:1) (periplasm) (EC 3.1.1.5), encoded by EFL83933.1.
- 2-Acyl-sn-glycero-3-phosphoglycerol hexadec-9-enoyl + H2O ⇌ H+ + Glycerophosphoglycerol + hexadecenoate in the cytosol. Lysophospholipase L2 (2-acylglycerophosphoglycerol, n-C16:1) (EC 3.1.1.5), encoded by EFL83933.1.
- ATP + CoA + hexadecenoate → Hexadecenoyl-CoA + PPi + AMP in the cytosol. fatty-acid--CoA ligase (hexadecenoate), peroxisomal, encoded by EFL84065.1 or EFL83157.1 or EFL82521.1 or EFL82522.1.
- 2-Acyl-sn-glycero-3-phosphoethanolamine hexadec-9-enoyl + H2O ⇌ H+ + Glycerophosphoethanolamine + hexadecenoate in the cytosol. Lysophospholipase L2 (2-acylglycerophosphoethanolamine, n-C16:1) (EC 3.1.1.5), encoded by EFL83933.1.
- 1-Acyl-sn-glycero-3-phosphoethanolamine tetradec-7-enoyl + H2O ⇌ H+ + Glycerophosphoethanolamine + tetradecenoate in the cytosol. Lysophospholipase L1 (2-acylglycerophosphoethanolamine, n-C14:1) (periplasm) (EC 3.1.1.5), encoded by EFL83933.1.
- ATP + CoA + octadecenoate → Octadecenoyl-CoA + PPi + AMP in the cytosol. fatty-acid--CoA ligase (octadecenoate), encoded by EFL84065.1 or EFL83157.1 or EFL82521.1 or EFL82522.1.
- CTP + 1,2-didodecanoyl-sn-glycerol 3-phosphate → CDP-1,2-didodecanoylglycerol + PPi + H+ in the cytosol. CDP-diacylglycerol synthetase (n-C12:0) (EC 2.7.7.41), encoded by EFL82162.1 or EFL83172.1.
- L-Serine + CDP-1,2-didodecanoylglycerol → CMP + 2 H+ + phosphatidylserine didodecanoyl in the cytosol. Phosphatidylserine syntase (n-C12:0) (EC 2.7.8.8), encoded by EFL83755.1.
- phosphatidylserine didodecanoyl + 2 H+ → phosphatidylethanolamine didodecanoyl + CO2 in the cytosol. Phosphatidylserine decarboxylase (n-C12:0) (EC 4.1.1.65), encoded by EFL83754.1.
- 1,2-dihexadec-9-enoyl-sn-glycerol 3-phosphate + CTP → PPi + H+ + CDP-1,2-dihexadec-9-enoylglycerol in the cytosol. CDP-diacylglycerol synthetase (n-C16:1) (EC 2.7.7.41), encoded by EFL82162.1 or EFL83172.1.
- CDP-1,2-dihexadec-9-enoylglycerol + L-Serine → phosphatidylserine dihexadec-9-enoyl + CMP + 2 H+ in the cytosol. Phosphatidylserine syntase (n-C16:1) (EC 2.7.8.8), encoded by EFL83755.1.
- 2 H+ + phosphatidylserine dihexadec-9-enoyl → phosphatidylethanolamine dihexadec-9enoyl + CO2 in the cytosol. Phosphatidylserine decarboxylase (n-C16:1) (EC 4.1.1.65), encoded by EFL83754.1.
- → DNA replication in the cytosol. DNA replication, encoded by (EFL82938.1 and (EFL84031.1 or EFL84030.1) and EFL83443.1 and EFL82936.1 and EFL82965.1 and EFL82310.1 and EFL83398.1 and EFL82937.1 and EFL82850.1 and EFL83418.1) or EFL82796.1 or EFL82433.1 or EFL83540.1.
- gly-asp-L + H2O ⇌ Glycine + L-Aspartate in the cytosol. aminopeptidase (EC 3.4.13.18), encoded by EFL84185.1 or EFL82410.1 or EFL81866.1 or EFL82410.1 or EFL81866.1 or EFL83239.1 or EFL82156.1.
- Gly-Phe + H2O ⇌ L-Phenylalanine + Glycine in the cytosol. Gly-Phe aminopeptidase (EC 3.4.11.2), encoded by EFL84185.1 or EFL82410.1 or EFL81866.1 or EFL82410.1 or EFL81866.1 or EFL83239.1 or EFL82156.1.
- L-alanylglycine + H2O ⇌ L-Alanine + Glycine in the cytosol. aminopeptidase (EC 3.4.13.18), encoded by EFL84185.1 or EFL82410.1 or EFL81866.1 or EFL82410.1 or EFL81866.1 or EFL83239.1 or EFL82156.1.
- Gly-Tyr + H2O ⇌ L-Tyrosine + Glycine in the cytosol. Gly-Try aminopeptidase (EC 3.4.11.2), encoded by EFL84185.1 or EFL82410.1 or EFL81866.1 or EFL82410.1 or EFL81866.1 or EFL83239.1 or EFL82156.1.
- Gly-Gln + H2O ⇌ Glycine + L-Glutamine in the cytosol. aminopeptidase (EC 3.4.13.18), encoded by EFL84185.1 or EFL82410.1 or EFL81866.1 or EFL82410.1 or EFL81866.1 or EFL83239.1 or EFL82156.1.
- Gly-Cys + H2O ⇌ Glycine + L-Cysteine in the cytosol. Gly-Cys aminopeptidase (EC 3.4.11.2), encoded by EFL84185.1 or EFL82410.1 or EFL81866.1 or EFL82410.1 or EFL81866.1 or EFL83239.1 or EFL82156.1.
- gly-glu-L + H2O ⇌ L-Glutamate + Glycine in the cytosol. methionyl aminopeptidase, encoded by EFL84185.1 or EFL82410.1 or EFL81866.1 or EFL82410.1 or EFL81866.1 or EFL83239.1 or EFL82156.1.
- 10-Formyltetrahydrofolate + ATP + L-Glutamate → 10-Formyl-THF-L-glutamate + ADP + Phosphate + H+ in the cytosol. 10-Formyltetrahydrofolate:L-glutamate ligase (ADP-forming) (EC 6.3.2.12, 6.3.2.17), encoded by EFL83676.1 and EFL83676.1.
- ala-L-glu-L + H2O ⇌ L-Glutamate + L-Alanine in the cytosol. methionyl aminopeptidase, encoded by EFL84185.1 or EFL82410.1 or EFL81866.1 or EFL82410.1 or EFL81866.1 or EFL83239.1 or EFL82156.1.
- L-Glutamate + H+ + L-3-Cyanoalanine → gamma-Glutamyl-3-aminopropiononitrile + H2O + CO2 in the cytosol. gamma-glutamyltranspeptidase family protein (EC 2.3.2.2), encoded by EFL81892.1.
- ala-L-Thr-L + H2O ⇌ L-Threonine + L-Alanine in the cytosol. methionyl aminopeptidase, encoded by EFL84185.1 or EFL82410.1 or EFL81866.1 or EFL82410.1 or EFL81866.1 or EFL83239.1 or EFL82156.1.
- Ala-Gln + H2O ⇌ L-Alanine + L-Glutamine in the cytosol. aminopeptidase (EC 3.4.13.18), encoded by EFL84185.1 or EFL82410.1 or EFL81866.1 or EFL82410.1 or EFL81866.1 or EFL83239.1 or EFL82156.1.
- ala-L-asp-L + H2O ⇌ L-Alanine + L-Aspartate in the cytosol. aminopeptidase (EC 3.4.13.18), encoded by EFL84185.1 or EFL82410.1 or EFL81866.1 or EFL82410.1 or EFL81866.1 or EFL83239.1 or EFL82156.1.
- Ala-His + H2O ⇌ L-Alanine + L-Histidine in the cytosol. aminopeptidase (EC 3.4.13.18), encoded by EFL84185.1 or EFL82410.1 or EFL81866.1 or EFL82410.1 or EFL81866.1 or EFL83239.1 or EFL82156.1.
- met-L-ala-L + H2O + H+ ⇌ L-Alanine + L-Methionine in the cytosol. methionyl aminopeptidase, encoded by EFL84185.1 or EFL82410.1 or EFL81866.1 or EFL82410.1 or EFL81866.1 or EFL83239.1 or EFL82156.1.
- Gly-Met + H2O ⇌ Glycine + L-Methionine in the cytosol. aminopeptidase (EC 3.4.13.18), encoded by EFL84185.1 or EFL82410.1 or EFL81866.1 or EFL82410.1 or EFL81866.1 or EFL83239.1 or EFL82156.1.
- Gly-Leu + H2O ⇌ Glycine + L-Leucine in the cytosol. Gly-Leu aminopeptidase (EC 3.4.11.2), encoded by EFL84185.1 or EFL82410.1 or EFL81866.1 or EFL82410.1 or EFL81866.1 or EFL83239.1 or EFL82156.1.
- gly-asn-L + H2O ⇌ Glycine + L-Asparagine in the cytosol. methionyl aminopeptidase, encoded by EFL84185.1 or EFL82410.1 or EFL81866.1 or EFL82410.1 or EFL81866.1 or EFL83239.1 or EFL82156.1.
- Succinylbenzoyl-CoA → CoA + 1-4-Dihydroxy-2-naphthoate in the cytosol. O-Succinylbenzoyl-CoA 1,4-dihydroxy-2-naphthoate-lyase (EC 4.1.3.36), encoded by EFL82977.1.
- 1-tetradecanoyl-sn-glycerol 3-phosphate + H+ + Myristoyl-ACP → 1,2-ditetradecanoyl-sn-glycerol 3-phosphate + ACP in the cytosol. 1-tetradecanoyl-sn-glycerol 3-phosphate O-acyltransferase (n-C14:0) (EC 2.3.1.51), encoded by EFL84021.1 or EFL83173.1 or EFL84003.1.
- Bis(5'-adenosyl) pentaphosphate + H2O ⇌ ATP + ADP in the cytosol. P1,P5-bis(5'-adenosyl)pentaphosphate nucleotidohydrolase (ATP-forming) (EC 3.6.1.61), encoded by EFL84011.1.
- 1,2-Diacyl-sn-glycerol ditetradec-7-enoyl + ATP → 1,2-ditetradec-7-enoyl-sn-glycerol 3-phosphate + ADP in the cytosol. diacylglycerol kinase (n-C14:1) (EC 2.7.1.107), encoded by EFL83316.1.
- 1,2-Dianteisoheptadecanoyl-sn-glycerol + ATP ⇌ 1,2-dianteisoheptadecanoyl-sn-glycerol 3-phosphate + ADP in the cytosol. anteisoheptadecanoyl-Diacylglycerol kinase (EC 2.7.1.107), encoded by EFL83316.1.
- CTP + 1,2-dianteisoheptadecanoyl-sn-glycerol 3-phosphate → PPi + H+ + CDP-1,2-dianteisoheptadecanoylglycerol in the cytosol. anteisoheptadecanoyl-phosphatidate cytidylyltransferase (EC 2.7.7.41), encoded by EFL82162.1 or EFL83172.1.
- CDP-1,2-dianteisoheptadecanoylglycerol + L-Serine → Dianteisoheptadecanoylphosphatidylserine + CMP + 2 H+ in the cytosol. anteisoheptadecanoyl-CDPdiacylglycerol-serine O-phosphatidyltransferase (EC 2.7.8.8), encoded by EFL83755.1.
- 2 H+ + Dianteisoheptadecanoylphosphatidylserine → Dianteisoheptadecanoylphosphatidylethanolamine + CO2 in the cytosol. anteisoheptadecanoyl-phosphatidylserine decarboxylase (EC 4.1.1.65), encoded by EFL83754.1.
- 6-methyl-trans-oct-2-enoyl-ACP + NADH + H+ → 6-methyl-octanoyl-ACP + NAD in the cytosol. 6-methyl-trans-oct-2-enoyl-ACP:NAD+ oxidoreductase (A-specific) (EC 1.3.1.0), encoded by EFL83347.1 or EFL82874.1.
- 5-methyl-3-hydroxy-hexanoyl-ACP ⇌ 5-methyl-trans-hex-2-enoyl-ACP + H2O in the cytosol. 5-methyl-3-hydroxy-hexanoyl-ACP hydro-lyase (EC 4.2.1.0), encoded by EFL82168.1.
- NADH + H+ + 5-methyl-trans-hex-2-enoyl-ACP → 5-methyl-hexanoyl-ACP + NAD in the cytosol. 5-methyl-trans-hex-2-enoyl-ACP:NAD+ oxidoreductase (A-specific) (EC 1.3.1.0), encoded by EFL83347.1 or EFL82874.1.
- H2S2O3 + O-Acetyl-L-serine + trdrd → Sulfite + Acetate + H+ + L-Cysteine + trdox in the cytosol. O3-acetyl-L-serine:thiosulfate 2-amino-2-carboxyethyltransferase (reducing, L-cysteine-forming) (EC 2.5.1.47, 2.5.1.49), encoded by EFL82394.1.
- 7-methyl-3-hydroxy-octanoyl-ACP ⇌ H2O + 7-methyl-trans-oct-2-enoyl-ACP in the cytosol. 7-methyl-3-hydroxy-octanoyl-ACP hydro-lyase (EC 4.2.1.0), encoded by EFL82168.1.